One subsystem of BF (cumbof/muODE), a genome-scale metabolic model of an organism or community that the file does not name: 3 reactions and 1 gene.

- ATP + CoA + Propionate => H+ + AMP + PPi + Propionyl-CoA in the cytosol. Propanoate:CoA ligase (AMP-forming) (EC 6.2.1.17), encoded by CR626927_1_453.
- ATP + Propionate => PPi + Propionyladenylate in the cytosol. ATP:propanoate adenylyltransferase (EC 6.2.1.17), encoded by CR626927_1_453.
- CoA + Propionyladenylate => H+ + AMP + Propionyl-CoA in the cytosol. Propionyladenylate:CoA propionyltransferase (EC 6.2.1.17), encoded by CR626927_1_453.

Subsystem: beta-alanine biosynthesis II